# 2-Oxocarboxylic acid metabolism - Cupriavidus necator NH9
KEGG pathway cuh01210
Organism: Cupriavidus necator NH9 (Prokaryotes > Bacteria > Betaproteobacteria > Cupriavidus)
The steps and any description are KEGG's general ones. This genome's genes are matched to them by orthology.
Class: Pathway map

## Valine/isoleucine biosynthesis, pyruvate => valine / 2-oxobutanoate => isoleucine (module M00019, complete in this genome)
1. Pyruvate => (S)-2-Acetolactate. (S)-2-Acetolactate + CO2 <=> 2 Pyruvate (R00226, EC 2.2.1.6). Catalysed by acetolactate synthase I/II/III large subunit: BJN34_05500, BJN34_11340, BJN34_24565, BJN34_24875, BJN34_30525; acetolactate synthase I/III small subunit: BJN34_05505.
2. (S)-2-Acetolactate <=> 3-Hydroxy-3-methyl-2-oxobutanoic acid (R05071, EC 1.1.1.86). Catalysed by ketol-acid reductoisomerase: BJN34_05510, BJN34_22515.
3. 3-Hydroxy-3-methyl-2-oxobutanoic acid => (R)-2,3-Dihydroxy-3-methylbutanoate. (R)-2,3-Dihydroxy-3-methylbutanoate + NADP+ <=> 3-Hydroxy-3-methyl-2-oxobutanoic acid + NADPH + H+ (R04440, EC 1.1.1.86). Catalysed by ketol-acid reductoisomerase: BJN34_05510, BJN34_22515.
Alternative to steps 2-3: (S)-2-Acetolactate => (R)-2,3-Dihydroxy-3-methylbutanoate. (R)-2,3-Dihydroxy-3-methylbutanoate + NADP+ <=> (S)-2-Acetolactate + NADPH + H+ (R04439, EC 1.1.1.86). Catalysed by ketol-acid reductoisomerase: BJN34_05510, BJN34_22515.
4. (R)-2,3-Dihydroxy-3-methylbutanoate => 3-Methyl-2-oxobutanoic acid. (R)-2,3-Dihydroxy-3-methylbutanoate <=> 3-Methyl-2-oxobutanoic acid + H2O (R04441, EC 4.2.1.9). Catalysed by dihydroxy-acid dehydratase: BJN34_15970, BJN34_23035.
5. 3-Methyl-2-oxobutanoic acid <=> L-Valine. L-Valine + 2-Oxoglutarate <=> 3-Methyl-2-oxobutanoic acid + L-Glutamate (R01214, EC 2.6.1.42). Catalysed by branched-chain amino acid aminotransferase: BJN34_03390, BJN34_25380.
6. New starting compound: 2-Oxobutanoate => (S)-2-Aceto-2-hydroxybutanoate. Pyruvate + 2-Oxobutanoate <=> (S)-2-Aceto-2-hydroxybutanoate + CO2 (R08648, EC 2.2.1.6). Catalysed by acetolactate synthase I/II/III large subunit: BJN34_05500, BJN34_11340, BJN34_24565, BJN34_24875, BJN34_30525; acetolactate synthase I/III small subunit: BJN34_05505.
7. (S)-2-Aceto-2-hydroxybutanoate <=> (R)-3-Hydroxy-3-methyl-2-oxopentanoate (R05069, EC 1.1.1.86). Catalysed by ketol-acid reductoisomerase: BJN34_05510, BJN34_22515.
8. (R)-3-Hydroxy-3-methyl-2-oxopentanoate => (R)-2,3-Dihydroxy-3-methylpentanoate. (R)-2,3-Dihydroxy-3-methylpentanoate + NADP+ <=> (R)-3-Hydroxy-3-methyl-2-oxopentanoate + NADPH + H+ (R05068, EC 1.1.1.86). Catalysed by ketol-acid reductoisomerase: BJN34_05510, BJN34_22515.
9. (R)-2,3-Dihydroxy-3-methylpentanoate => (S)-3-Methyl-2-oxopentanoic acid. (R)-2,3-Dihydroxy-3-methylpentanoate <=> (S)-3-Methyl-2-oxopentanoic acid + H2O (R05070, EC 4.2.1.9). Catalysed by dihydroxy-acid dehydratase: BJN34_15970, BJN34_23035.
10. (S)-3-Methyl-2-oxopentanoic acid <=> L-Isoleucine. L-Isoleucine + 2-Oxoglutarate <=> (S)-3-Methyl-2-oxopentanoic acid + L-Glutamate (R02199, EC 2.6.1.42). Catalysed by branched-chain amino acid aminotransferase: BJN34_03390, BJN34_25380.

## Citrate cycle, first carbon oxidation, oxaloacetate => 2-oxoglutarate (module M00010, complete in this genome)
1. Oxaloacetate + Acetyl-CoA => Citrate. Citrate + CoA <=> Acetyl-CoA + H2O + Oxaloacetate (R00351, EC 2.3.3.1, 2.3.3.5). Catalysed by citrate synthase: BJN34_09020, BJN34_14075, BJN34_26675, BJN34_30330, BJN34_30365, BJN34_32825; 2-methylcitrate synthase: BJN34_10085, BJN34_14120.
2. Citrate => Isocitrate. Citrate <=> cis-Aconitate + H2O (R01325, EC 4.2.1.3). Catalysed by aconitate hydratase 2 / 2-methylisocitrate dehydratase: BJN34_24460; aconitate hydratase A / 2-methylisocitrate dehydratase: BJN34_14130. Then: Isocitrate <=> cis-Aconitate + H2O (R01900, EC 4.2.1.3). Catalysed by aconitate hydratase 2 / 2-methylisocitrate dehydratase: BJN34_24460; aconitate hydratase A / 2-methylisocitrate dehydratase: BJN34_14130. Alternatively: Citrate <=> Isocitrate (R01324, EC 4.2.1.3). Catalysed by aconitate hydratase 2 / 2-methylisocitrate dehydratase: BJN34_24460; aconitate hydratase A / 2-methylisocitrate dehydratase: BJN34_14130.
3. Isocitrate => 2-Oxoglutarate. Isocitrate + NADP+ <=> Oxalosuccinate + NADPH + H+ (R01899, EC 1.1.1.42). Catalysed by isocitrate dehydrogenase: BJN34_16330, BJN34_32180. Then: Oxalosuccinate <=> 2-Oxoglutarate + CO2 (R00268, EC 1.1.1.42). Catalysed by isocitrate dehydrogenase: BJN34_16330, BJN34_32180. Alternatively: Isocitrate + NADP+ <=> 2-Oxoglutarate + CO2 + NADPH + H+ (R00267, EC 1.1.1.42). Catalysed by isocitrate dehydrogenase: BJN34_16330, BJN34_32180. Alternatively: Isocitrate + NAD+ <=> 2-Oxoglutarate + CO2 + NADH + H+ (R00709, EC 1.1.1.41). Catalysed by isocitrate dehydrogenase (NAD+): BJN34_26305.

## Ornithine biosynthesis, glutamate => ornithine (module M00028, complete in this genome)
1. L-Glutamate => N-Acetyl-L-glutamate. Acetyl-CoA + L-Glutamate <=> CoA + N-Acetyl-L-glutamate (R00259, EC 2.3.1.1). Catalysed by amino-acid N-acetyltransferase: BJN34_0030, BJN34_01395, BJN34_01425, BJN34_01615, BJN34_0210, BJN34_14855, BJN34_21330, BJN34_21455, BJN34_34595; glutamate N-acetyltransferase / amino-acid N-acetyltransferase: BJN34_17490; amino-acid N-acetyltransferase: BJN34_11940.
2. N-Acetyl-L-glutamate => N-Acetyl-L-glutamate 5-phosphate. ATP + N-Acetyl-L-glutamate <=> ADP + N-Acetyl-L-glutamate 5-phosphate (R02649, EC 2.7.2.8). Catalysed by acetylglutamate kinase: BJN34_00960.
3. N-Acetyl-L-glutamate 5-phosphate => N-Acetyl-L-glutamate 5-semialdehyde. N-Acetyl-L-glutamate 5-semialdehyde + Orthophosphate + NADP+ <=> N-Acetyl-L-glutamate 5-phosphate + NADPH + H+ (R03443, EC 1.2.1.38). Catalysed by N-acetyl-gamma-glutamyl-phosphate reductase: BJN34_01010, BJN34_30995.
4. N-Acetyl-L-glutamate 5-semialdehyde => N-Acetylornithine. N-Acetylornithine + 2-Oxoglutarate <=> N-Acetyl-L-glutamate 5-semialdehyde + L-Glutamate (R02283, EC 2.6.1.11). Catalysed by acetylornithine/N-succinyldiaminopimelate aminotransferase: BJN34_16165.
5. N-Acetylornithine => L-Ornithine. N-Acetylornithine + H2O <=> Acetate + L-Ornithine (R00669, EC 3.5.1.16). Catalysed by acetylornithine deacetylase: BJN34_07365. Alternatively: N-Acetylornithine + L-Glutamate <=> L-Ornithine + N-Acetyl-L-glutamate (R02282, EC 2.3.1.35). Catalysed by glutamate N-acetyltransferase / amino-acid N-acetyltransferase: BJN34_17490.

## Leucine biosynthesis, 2-oxoisovalerate => 2-oxoisocaproate (module M00432, complete in this genome)
1. 3-Methyl-2-oxobutanoic acid + Acetyl-CoA => alpha-Isopropylmalate. alpha-Isopropylmalate + CoA <=> Acetyl-CoA + 3-Methyl-2-oxobutanoic acid + H2O (R01213, EC 2.3.3.13). Catalysed by 2-isopropylmalate synthase: BJN34_05530, BJN34_20420.
2. alpha-Isopropylmalate => (2R,3S)-3-Isopropylmalate. alpha-Isopropylmalate <=> 2-Isopropylmaleate + H2O (R03968, EC 4.2.1.33). Catalysed by 3-isopropylmalate/(R)-2-methylmalate dehydratase large subunit: BJN34_14045, BJN34_20325, BJN34_23355, BJN34_26705, BJN34_30375, BJN34_33795; 3-isopropylmalate/(R)-2-methylmalate dehydratase small subunit: BJN34_14035, BJN34_20320, BJN34_23350, BJN34_26710, BJN34_30380, BJN34_33800. Then: (2R,3S)-3-Isopropylmalate <=> 2-Isopropylmaleate + H2O (R04001, EC 4.2.1.33). Catalysed by 3-isopropylmalate/(R)-2-methylmalate dehydratase large subunit: BJN34_14045, BJN34_20325, BJN34_23355, BJN34_26705, BJN34_30375, BJN34_33795; 3-isopropylmalate/(R)-2-methylmalate dehydratase small subunit: BJN34_14035, BJN34_20320, BJN34_23350, BJN34_26710, BJN34_30380, BJN34_33800.
3. (2R,3S)-3-Isopropylmalate => 4-Methyl-2-oxopentanoate. (2R,3S)-3-Isopropylmalate + NAD+ <=> (2S)-2-Isopropyl-3-oxosuccinate + NADH + H+ (R04426, EC 1.1.1.85). Catalysed by 3-isopropylmalate dehydrogenase: BJN34_14030. Then: 4-Methyl-2-oxopentanoate + CO2 <=> (2S)-2-Isopropyl-3-oxosuccinate (R01652). Non-enzymatic.

## Isoleucine biosynthesis, pyruvate => 2-oxobutanoate (module M00535, partly present)
1. Pyruvate => (R)-2-Methylmalate. Reaction R07399. No gene is listed for this step.
2. (R)-2-Methylmalate => 2-Methylmaleate. (R)-2-Methylmalate <=> 2-Methylmaleate + H2O (R03896, EC 4.2.1.35). Catalysed by 3-isopropylmalate/(R)-2-methylmalate dehydratase large subunit: BJN34_14045, BJN34_20325, BJN34_23355, BJN34_26705, BJN34_30375, BJN34_33795; 3-isopropylmalate/(R)-2-methylmalate dehydratase small subunit: BJN34_14035, BJN34_20320, BJN34_23350, BJN34_26710, BJN34_30380, BJN34_33800.
3. 2-Methylmaleate => D-erythro-3-Methylmalate. 2-Methylmaleate + H2O <=> D-erythro-3-Methylmalate (R03898, EC 4.2.1.35). Catalysed by 3-isopropylmalate/(R)-2-methylmalate dehydratase large subunit: BJN34_14045, BJN34_20325, BJN34_23355, BJN34_26705, BJN34_30375, BJN34_33795; 3-isopropylmalate/(R)-2-methylmalate dehydratase small subunit: BJN34_14035, BJN34_20320, BJN34_23350, BJN34_26710, BJN34_30380, BJN34_33800.
4. D-erythro-3-Methylmalate => 2-Oxobutanoate. 2-Oxobutanoate + CO2 + NADH + H+ <=> D-erythro-3-Methylmalate + NAD+ (R00994, EC 1.1.1.85). Catalysed by 3-isopropylmalate dehydrogenase: BJN34_14030.

## Further reactions
L-Aspartate => 4-Phospho-L-aspartate. ATP + L-Aspartate <=> ADP + 4-Phospho-L-aspartate (R00480, EC 2.7.2.4). Catalysed by aspartate kinase: BJN34_06425.
4-Phospho-L-aspartate => L-Aspartate 4-semialdehyde. L-Aspartate 4-semialdehyde + Orthophosphate + NADP+ <=> 4-Phospho-L-aspartate + NADPH + H+ (R02291, EC 1.2.1.11). Catalysed by aspartate-semialdehyde dehydrogenase: BJN34_14025.
2-Oxoglutarate <=> L-Glutamate. L-Alanine + 2-Oxoglutarate <=> Pyruvate + L-Glutamate (R00258, EC 2.6.1.2). Catalysed by alanine-synthesizing transaminase: BJN34_11565.
Links 2-Oxoglutarate + L-Phenylalanine and L-Glutamate + Phenylpyruvate. L-Phenylalanine + 2-Oxoglutarate <=> Phenylpyruvate + L-Glutamate (R00694, EC 2.6.1.1). Catalysed by aspartate aminotransferase: BJN34_25635.
Links 2-Oxoglutarate + L-Tyrosine and L-Glutamate + 3-(4-Hydroxyphenyl)pyruvate. L-Tyrosine + 2-Oxoglutarate <=> 3-(4-Hydroxyphenyl)pyruvate + L-Glutamate (R00734, EC 2.6.1.1). Catalysed by aspartate aminotransferase: BJN34_25635.
2-Oxoglutarate => Succinyl-CoA. 2-Oxoglutarate + CoA + NAD+ <=> Succinyl-CoA + CO2 + NADH + H+ (R08549, EC 1.2.1.105). Catalysed by 2-oxoglutarate dehydrogenase E1 component: BJN34_11850; dihydrolipoyl dehydrogenase: BJN34_07020, BJN34_11840, BJN34_27160; 2-oxoglutarate dehydrogenase E2 component (dihydrolipoamide succinyltransferase): BJN34_11845.
2-Oxoadipate => Glutaryl-CoA. 2-Oxoadipate + CoA + NAD+ <=> Glutaryl-CoA + CO2 + NADH + H+ (R01933, EC 1.2.1.-). Catalysed by dihydrolipoyl dehydrogenase: BJN34_07020, BJN34_11840, BJN34_27160; 2-oxoglutarate dehydrogenase E2 component (dihydrolipoamide succinyltransferase): BJN34_11845.
2-Oxoadipate <=> L-2-Aminoadipate. L-2-Aminoadipate + 2-Oxoglutarate <=> 2-Oxoadipate + L-Glutamate (R01939, EC 2.6.1.39). Catalysed by 2-aminoadipate transaminase: BJN34_14235, BJN34_32265.
Pyruvate => Acetyl-CoA. Pyruvate + CoA + NAD+ <=> Acetyl-CoA + CO2 + NADH + H+ (R00209, EC 1.2.1.104). Catalysed by pyruvate dehydrogenase E1 component: BJN34_07005, BJN34_30345, BJN34_30530; dihydrolipoyl dehydrogenase: BJN34_07020, BJN34_11840, BJN34_27160; pyruvate dehydrogenase E2 component (dihydrolipoyllysine-residue acetyltransferase): BJN34_07010, BJN34_20745.
3-Methyl-2-oxobutanoic acid => 2-Methylpropanoyl-CoA. 3-Methyl-2-oxobutanoic acid + CoA + NAD+ <=> 2-Methylpropanoyl-CoA + CO2 + NADH + H+ (R01210, EC 1.2.1.25). Catalysed by 2-oxoisovalerate dehydrogenase E1 component subunit alpha: BJN34_33635; 2-oxoisovalerate dehydrogenase E1 component subunit beta: BJN34_33640; dihydrolipoyl dehydrogenase: BJN34_07020, BJN34_11840, BJN34_27160; 2-oxoisovalerate dehydrogenase E2 component (dihydrolipoyl transacylase): BJN34_33645.
2-Oxobutanoate <=> (S)-2-Aminobutanoate. (S)-2-Aminobutanoate + 2-Oxoglutarate <=> 2-Oxobutanoate + L-Glutamate (R10991, EC 2.6.1.42). Catalysed by branched-chain amino acid aminotransferase: BJN34_03390, BJN34_25380.
(S)-3-Methyl-2-oxopentanoic acid => (S)-2-Methylbutanoyl-CoA. (S)-3-Methyl-2-oxopentanoic acid + CoA + NAD+ <=> (S)-2-Methylbutanoyl-CoA + CO2 + NADH + H+ (R03171, EC 1.2.1.25). Catalysed by 2-oxoisovalerate dehydrogenase E1 component subunit alpha: BJN34_33635; 2-oxoisovalerate dehydrogenase E1 component subunit beta: BJN34_33640; dihydrolipoyl dehydrogenase: BJN34_07020, BJN34_11840, BJN34_27160; 2-oxoisovalerate dehydrogenase E2 component (dihydrolipoyl transacylase): BJN34_33645.
Oxaloacetate <=> L-Aspartate. L-Aspartate + 2-Oxoglutarate <=> Oxaloacetate + L-Glutamate (R00355, EC 2.6.1.1). Catalysed by aspartate aminotransferase: BJN34_25635.
alpha-Isopropylmalate => (2R,3S)-3-Isopropylmalate. (2R,3S)-3-Isopropylmalate <=> alpha-Isopropylmalate (R10170, EC 4.2.1.33). Catalysed by 3-isopropylmalate/(R)-2-methylmalate dehydratase large subunit: BJN34_14045, BJN34_20325, BJN34_23355, BJN34_26705, BJN34_30375, BJN34_33795; 3-isopropylmalate/(R)-2-methylmalate dehydratase small subunit: BJN34_14035, BJN34_20320, BJN34_23350, BJN34_26710, BJN34_30380, BJN34_33800.
(2R,3S)-3-Isopropylmalate => 4-Methyl-2-oxopentanoate. (2R,3S)-3-Isopropylmalate + NAD+ <=> 4-Methyl-2-oxopentanoate + CO2 + NADH + H+ (R10052, EC 1.1.1.85). Catalysed by 3-isopropylmalate dehydrogenase: BJN34_14030.
4-Methyl-2-oxopentanoate <=> L-Leucine. L-Leucine + 2-Oxoglutarate <=> 4-Methyl-2-oxopentanoate + L-Glutamate (R01090, EC 2.6.1.42). Catalysed by branched-chain amino acid aminotransferase: BJN34_03390, BJN34_25380.
4-Methyl-2-oxopentanoate => 3-Methylbutanoyl-CoA. 4-Methyl-2-oxopentanoate + CoA + NAD+ <=> 3-Methylbutanoyl-CoA + CO2 + NADH + H+ (R01651, EC 1.2.1.25). Catalysed by 2-oxoisovalerate dehydrogenase E1 component subunit alpha: BJN34_33635; 2-oxoisovalerate dehydrogenase E1 component subunit beta: BJN34_33640; dihydrolipoyl dehydrogenase: BJN34_07020, BJN34_11840, BJN34_27160; 2-oxoisovalerate dehydrogenase E2 component (dihydrolipoyl transacylase): BJN34_33645.
L-Alanine <=> Pyruvate. L-Alanine + Glyoxylate <=> Pyruvate + Glycine (R00369, EC 2.6.1.44, 2.6.1.-). Catalysed by alanine-glyoxylate transaminase / serine-glyoxylate transaminase / serine-pyruvate transaminase: BJN34_27510; 2-aminoadipate transaminase: BJN34_14235, BJN34_32265.
2-(2'-Methylthio)ethylmalic acid <=> 3-(2'-Methylthio)ethylmalic acid (R08620, EC 4.2.1.170). Catalysed by 3-isopropylmalate/(R)-2-methylmalate dehydratase large subunit: BJN34_14045, BJN34_20325, BJN34_23355, BJN34_26705, BJN34_30375, BJN34_33795.
Links 2-Oxo-5-methylthiopentanoic acid and Homomethionine. 2-Oxo-5-methylthiopentanoic acid + L-Amino acid <=> Homomethionine + 2-Oxo acid (R08622, EC 2.6.1.-). Catalysed by branched-chain amino acid aminotransferase: BJN34_03390, BJN34_25380.
2-(3'-Methylthio)propylmalic acid <=> 3-(3'-Methylthio)propylmalic acid (R08624, EC 4.2.1.170). Catalysed by 3-isopropylmalate/(R)-2-methylmalate dehydratase large subunit: BJN34_14045, BJN34_20325, BJN34_23355, BJN34_26705, BJN34_30375, BJN34_33795.
Links 2-Oxo-6-methylthiohexanoic acid and Dihomomethionine. 2-Oxo-6-methylthiohexanoic acid + L-Amino acid <=> Dihomomethionine + 2-Oxo acid (R08626, EC 2.6.1.-). Catalysed by branched-chain amino acid aminotransferase: BJN34_03390, BJN34_25380.
2-(4'-Methylthio)butylmalic acid <=> 3-(4'-Methylthio)butylmalic acid (R08628, EC 4.2.1.170). Catalysed by 3-isopropylmalate/(R)-2-methylmalate dehydratase large subunit: BJN34_14045, BJN34_20325, BJN34_23355, BJN34_26705, BJN34_30375, BJN34_33795.
2-(5'-Methylthio)pentylmalic acid <=> 3-(5'-Methylthio)pentylmalic acid (R08634, EC 4.2.1.170). Catalysed by 3-isopropylmalate/(R)-2-methylmalate dehydratase large subunit: BJN34_14045, BJN34_20325, BJN34_23355, BJN34_26705, BJN34_30375, BJN34_33795.
2-(6'-Methylthio)hexylmalic acid <=> 3-(6'-Methylthio)hexylmalic acid (R08641, EC 4.2.1.170). Catalysed by 3-isopropylmalate/(R)-2-methylmalate dehydratase large subunit: BJN34_14045, BJN34_20325, BJN34_23355, BJN34_26705, BJN34_30375, BJN34_33795.
2-(7'-Methylthio)heptylmalic acid <=> 3-(7'-Methylthio)heptylmalic acid (R08645, EC 4.2.1.170). Catalysed by 3-isopropylmalate/(R)-2-methylmalate dehydratase large subunit: BJN34_14045, BJN34_20325, BJN34_23355, BJN34_26705, BJN34_30375, BJN34_33795.

## Modules complete in this genome
Valine/isoleucine biosynthesis, pyruvate => valine / 2-oxobutanoate => isoleucine (M00019)
Ornithine biosynthesis, glutamate => ornithine (M00028)
Citrate cycle, first carbon oxidation, oxaloacetate => 2-oxoglutarate (M00010)
Citrate cycle, second carbon oxidation, 2-oxoglutarate => oxaloacetate (M00011)
Leucine biosynthesis, 2-oxoisovalerate => 2-oxoisocaproate (M00432)
Pyruvate oxidation, pyruvate => acetyl-CoA (M00307)
